Lipopolysaccharide Biosynthesis / Recycling in Afipia carboxidovorans OM5
Subsystem of KBase model GCF_000218565.1, a genome-scale metabolic model of Afipia carboxidovorans OM5. It holds 10 reactions.
The model file names no subsystems; reactions are grouped by the subsystem or pathway that their identifiers have in BiGG, VMH, KEGG or MetaCyc, so a group may be only a fragment of its pathway.

1. LPS heptose kinase I (LPS core synthesis) (rxn08708_c0)
   ATP + heptosyl-heptosyl-kdo2-lipidA => ADP + 4 H+ + phospho-heptosyl-heptosyl-kdo2-lipidA  (cytosol)

2. heptosyltransferase III (LPS core synthesis) (rxn08712_c0)
   ADP-L-glycero-D-manno-heptose + phospho-heptosyl-heptosyl-kdo2-lipidA => ADP + heptosyl-phospho-heptosyl-heptosyl-kdo2-lipidA  (cytosol)

3. LPS heptose kinase II (LPS core synthesis) (rxn08709_c0)
   ATP + heptosyl-phospho-heptosyl-heptosyl-kdo2-lipidA => ADP + H+ + phospho-heptosyl-phospho-heptosyl-heptosyl-kdo2-lipidA  (cytosol)

4. 3-deoxy-D-manno-octulosonic acid transferase III (LPS core biosynthesis) (rxn08954_c0)
   CMP-KDO + phospho-heptosyl-phospho-heptosyl-heptosyl-kdo2-lipidA => CMP + H+ + kdo-phospho-heptosyl-phospho-heptosyl-heptosyl-kdo2-lipidA  (cytosol)

5. rhamnosyltransferase I (LPS core biosynthesis) (rxn09225_c0)
   4 H+ + dTDP-rhamnose + kdo-phospho-heptosyl-phospho-heptosyl-heptosyl-kdo2-lipidA => dTDP + inner core oligosaccharide lipid A  (cytosol)

6. glucosyltransferase I (LPS core synthesis) (rxn08618_c0)
   UDP-glucose + inner core oligosaccharide lipid A => UDP + 4 H+ + glucosyl-inner core oligosaccharide lipid A  (cytosol)

7. galactosyltransferase I (LPS core synthesis) (rxn08583_c0)
   UDP-glucose + glucosyl-inner core oligosaccharide lipid A => UDP + galactosyl-glucosyl-inner core oligosaccharide lipid A  (cytosol)

8. glucosyltransferase II (LPS core synthesis) (rxn08619_c0)
   UDP-glucose + galactosyl-glucosyl-inner core oligosaccharide lipid A => UDP + glucosyl-galactosyl-glucosyl-inner core oligosaccharide lipid A  (cytosol)

9. glucosyltransferase III (LPS core synthesis) (rxn08620_c0)
   UDP-glucose + glucosyl-galactosyl-glucosyl-inner core oligosaccharide lipid A => UDP + glucosyl-glucosyl-galactosyl-glucosyl-inner core oligosaccharide lipid A  (cytosol)

10. heptosyltransferase IV (LPS core synthesis) (rxn08713_c0)
   ADP-L-glycero-D-manno-heptose + glucosyl-glucosyl-galactosyl-glucosyl-inner core oligosaccharide lipid A => ADP + core oligosaccharide lipid A  (cytosol)